Sesquiterpenoid and triterpenoid biosynthesis in Stanieria cyanosphaera (strain ATCC 29371 / PCC 7437)
Subsystem of Path2Models BMID000000142565, a genome-scale metabolic model of Stanieria cyanosphaera (strain ATCC 29371 / PCC 7437). It holds 4 reactions and 2 genes.
The model assigns no subsystems; reactions are grouped by the KEGG pathway of their KEGG reaction, so a group may be only a fragment of its pathway. Arrows are two-way because the pipeline did not curate directions.

- 2 Farnesyl diphosphate <-> diphosphate(3-) + presqualene diphosphate in the intracellular. farnesyl-diphosphate:farnesyl-diphosphate farnesyltransferase (EC 2.5.1.-, 2.5.1.103, 2.5.1.21, 2.5.1.96), encoded by Sta7437_1688.
- H(+) + presqualene diphosphate + NADPH <-> diphosphate(3-) + squalene + NADP(+) in the intracellular. presqualene-diphosphate diphosphate-lyase (reducing, squalene-forming) (EC 1.3.1.-, 1.3.1.96, 2.5.1.21), encoded by Sta7437_1688.
- squalene <-> hop-22(29)-ene in the intracellular. squalene mutase (cyclizing) (EC 5.4.99.17), encoded by Sta7437_3936.
- H2O + squalene <-> hopan-22-ol in the intracellular. squalene mutase (cyclizing) (EC 4.2.1.129, 5.4.99.17), encoded by Sta7437_3936.

Genes: Sta7437_1688, Sta7437_3936